L-valine degradation III (oxidative Stickland reaction) in an organism or community that the file does not name
Subsystem of Cecum.out.p_ctg.gfa.seq.fa.len.circular.fa.152 (ParkinsonLab/ChickenGIT_modeling), a genome-scale metabolic model of an organism or community that the file does not name. It holds 3 reactions and 1 gene.

reaction | equation | compartment | EC | gene rule | PMID
L-Leucine:2-oxoglutarate aminotransferase | 2-Oxoglutarate + L-Leucine <=> L-Glutamate + 4MOP | cytosol | 2.6.1.42 | Cecum_out_p_ctg_gfa_seq_fa_len_circular__747393_748379 | -
L-Valine:2-oxoglutarate aminotransferase | 2-Oxoglutarate + L-Valine <=> L-Glutamate + 3-Methyl-2-oxobutanoate | cytosol | 2.6.1.42 | Cecum_out_p_ctg_gfa_seq_fa_len_circular__747393_748379 | -
L-Isoleucine:2-oxoglutarate aminotransferase | 2-Oxoglutarate + L-Isoleucine <=> L-Glutamate + 3MOP | cytosol | 2.6.1.42 | Cecum_out_p_ctg_gfa_seq_fa_len_circular__747393_748379 | -